Organism: Bos taurus
Category: Metabolite Pathway / Metabolic

## Summary
A triglyceride (TG, triacylglycerol, TAG, or triacylglyceride) is an ester derived from glycerol and three fatty acids. Triglycerides are the main constituents of body fat in humans and other animals, as well as vegetable fat. They are also present in the blood to enable the bidirectional transference of adipose fat and blood glucose from the liver, and are a major component of human skin oils (Wikipedia). De novo biosynthesis of triglycerides is also known as the phosphatidic acid pathway, and it is mainly associated with the liver and adipose tissue. All membrane-localized enzymes are coloured dark green in the image. First, dihydroxyacetone phosphate (or glycerone phosphate) from glycolysis is used by the cytosolic enzyme glycerol-3-phosphate dehydrogenase [NAD(+)] to synthesize sn-glycerol 3-phosphate. Second, the mitochondrial outer membrane enzyme glycerol-3-phosphate acyltransferase esterifies an acyl-group to the sn-1 position of sn-glycerol 3-phosphate to form 1-acyl-sn-glycerol 3-phosphate (lysophosphatidic acid or LPA). The next three steps are localized to the endoplasmic reticulum membrane. The enzyme 1-acyl-sn-glycerol-3-phosphate acyltransferase converts LPA into phosphatidic acid (1,2-diacyl-sn-glycerol 3-phosphate) by esterifying an acyl-group to the sn-2 position of the glycerol backbone. Next, magnesium-dependent phosphatidate phosphatase catalyzes the conversion of phosphatidic acid into diacylglycerol. Last, the enzyme diacylglycerol O-acyltransferase synthesizes triacylglycerol from diacylglycerol and a fatty acyl-CoA.

## Proteins
Glycerol-3-phosphate dehydrogenase [NAD(+)], cytoplasmic (GPD1, Q5EA88); Dihydroxyacetone phosphate acyltransferase (GNPAT, A4IF87); Lipin 1 (LPIN1, E1BPE8); Diacylglycerol O-acyltransferase 1 (DGAT1, Q8MK44); 1-acyl-sn-glycerol-3-phosphate acyltransferase alpha (AGPAT1, Q95JH2)

## Metabolites
Coenzyme A; DG(18:1(9Z)/22:5(4Z,7Z,10Z,13Z,16Z)/0:0); Dihydroxyacetone phosphate; Glycerol 3-phosphate; Hydrogen Ion; LPA(18:1(9Z)/0:0); NAD; NADH; Oleoyl-CoA; Osbondoyl-CoA; PA(18:1(9Z)/22:5(4Z,7Z,10Z,13Z,16Z)); Phosphate; TG(18:1(9Z)/22:5(4Z,7Z,10Z,13Z,16Z)/24:0); Tetracosanoyl-CoA; Water

## Reactions and transport
1. NADH + Dihydroxyacetone phosphate + Hydrogen Ion => NAD + Glycerol 3-phosphate; catalysed by Glycerol-3-phosphate dehydrogenase [NAD(+)], cytoplasmic (GPD1)
2. Oleoyl-CoA + Glycerol 3-phosphate => Coenzyme A + LPA(18:1(9Z)/0:0); catalysed by Dihydroxyacetone phosphate acyltransferase (GNPAT)
3. Transport: LPA(18:1(9Z)/0:0) [Mitochondrial Outer Membrane] => LPA(18:1(9Z)/0:0) [Endoplasmic Reticulum Membrane]
4. Osbondoyl-CoA + LPA(18:1(9Z)/0:0) => Coenzyme A + PA(18:1(9Z)/22:5(4Z,7Z,10Z,13Z,16Z)); catalysed by 1-acyl-sn-glycerol-3-phosphate acyltransferase alpha (AGPAT1)
5. Water + PA(18:1(9Z)/22:5(4Z,7Z,10Z,13Z,16Z)) => DG(18:1(9Z)/22:5(4Z,7Z,10Z,13Z,16Z)/0:0) + Phosphate; catalysed by Lipin 1 (LPIN1)
6. Tetracosanoyl-CoA + DG(18:1(9Z)/22:5(4Z,7Z,10Z,13Z,16Z)/0:0) => Coenzyme A + TG(18:1(9Z)/22:5(4Z,7Z,10Z,13Z,16Z)/24:0); catalysed by Diacylglycerol O-acyltransferase 1 (DGAT1)

## Linked pathways
Glycolysis via Dihydroxyacetone phosphate

## References
PMID 8944226, PMID 16305752, PMID 11860120, PMID 19393038, PMID 11827942, PMID 12077321

Pathway: De Novo Triacylglycerol Biosynthesis TG(18:1(9Z)/22:5(4Z,7Z,10Z,13Z,16Z)/24:0) (SMP0075368, PW076384)